# Carbon metabolism - Methanobrevibacter olleyae
KEGG pathway mol01200
Organism: Methanobrevibacter olleyae (Prokaryotes > Archaea > Methanobacteriota > Methanobrevibacter)
Derived from the reference map by orthology, which does not show that the pathway is active here.
Class: Pathway map

Carbon metabolism is the most basic aspect of life. This map presents an overall view of central carbon metabolism, where the number of carbons is shown for each compound denoted by a circle, excluding a cofactor (CoA, CoM, THF, or THMPT) that is replaced by an asterisk. The map contains carbon utilization pathways of glycolysis (map00010), pentose phosphate pathway (map00030), and citrate cycle (map00020), and six known carbon fixation pathways (map00710 and map00720) as well as some pathways of methane metabolism (map00680). The six carbon fixation pathways are: (1) reductive pentose phosphate cycle (Calvin cycle) in plants and cyanobacteria that perform oxygenic photosynthesis, (2) reductive citrate cycle in photosynthetic green sulfur bacteria and some chemolithoautotrophs, (3) 3-hydroxypropionate bi-cycle in photosynthetic green nonsulfur bacteria, two variants of 4-hydroxybutyrate pathways in Crenarchaeota called (4) hydroxypropionate-hydroxybutyrate cycle and (5) dicarboxylate-hydroxybutyrate cycle, and (6) reductive acetyl-CoA pathway in methanogenic bacteria.

Methanogenesis, CO2 => methane (module M00567, complete in this genome):
1. CO2 <=> Formylmethanofuran. Formylmethanofuran + 2 Oxidized ferredoxin + H2O <=> Methanofuran + 2 Reduced ferredoxin + CO2 + 2 H+ (R03015, EC 1.2.7.12). Catalysed by formylmethanofuran dehydrogenase subunit A: YLM1_0040; formylmethanofuran dehydrogenase subunit B: YLM1_0039; formylmethanofuran dehydrogenase subunit C: YLM1_0041; formylmethanofuran dehydrogenase subunit D: YLM1_0038; 4Fe-4S ferredoxin: YLM1_0035; 4Fe-4S ferredoxin: YLM1_0036, YLM1_0421; 4Fe-4S ferredoxin: YLM1_0037.
2. Formylmethanofuran => 5-Formyl-5,6,7,8-tetrahydromethanopterin. Formylmethanofuran + 5,6,7,8-Tetrahydromethanopterin <=> Methanofuran + 5-Formyl-5,6,7,8-tetrahydromethanopterin (R03390, EC 2.3.1.101). Catalysed by formylmethanofuran--tetrahydromethanopterin N-formyltransferase: YLM1_0892, YLM1_1463.
3. 5-Formyl-5,6,7,8-tetrahydromethanopterin <=> 5,10-Methenyltetrahydromethanopterin. 5,10-Methenyltetrahydromethanopterin + H2O <=> 5-Formyl-5,6,7,8-tetrahydromethanopterin + H+ (R03464, EC 3.5.4.27). Catalysed by methenyltetrahydromethanopterin cyclohydrolase: YLM1_1103.
4. 5,10-Methenyltetrahydromethanopterin => 5,10-Methylenetetrahydromethanopterin. 5,10-Methylenetetrahydromethanopterin + Coenzyme F420 + H+ <=> 5,10-Methenyltetrahydromethanopterin + Reduced coenzyme F420 (R04456, EC 1.5.98.1). Catalysed by methylenetetrahydromethanopterin dehydrogenase: YLM1_1676. Alternatively: 5,10-Methenyltetrahydromethanopterin + Hydrogen <=> 5,10-Methylenetetrahydromethanopterin + H+ (R04455, EC 1.12.98.2). Catalysed by 5,10-methenyltetrahydromethanopterin hydrogenase: YLM1_0193.
5. 5,10-Methylenetetrahydromethanopterin => 5-Methyl-5,6,7,8-tetrahydromethanopterin. 5,10-Methylenetetrahydromethanopterin + Reduced coenzyme F420 <=> 5-Methyl-5,6,7,8-tetrahydromethanopterin + Coenzyme F420 (R04464, EC 1.5.98.2). Catalysed by 5,10-methylenetetrahydromethanopterin reductase: YLM1_0233.
6. 5-Methyl-5,6,7,8-tetrahydromethanopterin + Coenzyme M => 2-(Methylthio)ethanesulfonate. 5-Methyl-5,6,7,8-tetrahydromethanopterin + Coenzyme M + 2 Sodium cation(side 1) <=> 5,6,7,8-Tetrahydromethanopterin + 2-(Methylthio)ethanesulfonate + 2 Sodium cation(side 2) (R04347, EC 7.2.1.4). Catalysed by tetrahydromethanopterin S-methyltransferase subunit A: YLM1_0116, YLM1_0712, YLM1_1374; tetrahydromethanopterin S-methyltransferase subunit B: YLM1_1375; tetrahydromethanopterin S-methyltransferase subunit C: YLM1_1376; tetrahydromethanopterin S-methyltransferase subunit D: YLM1_1377; tetrahydromethanopterin S-methyltransferase subunit E: YLM1_1378; tetrahydromethanopterin S-methyltransferase subunit F: YLM1_1373; tetrahydromethanopterin S-methyltransferase subunit G: YLM1_1372; tetrahydromethanopterin S-methyltransferase subunit H: YLM1_1370, YLM1_1371.
7. 2-(Methylthio)ethanesulfonate + Coenzyme B => Methane + Coenzyme M 7-mercaptoheptanoylthreonine-phosphate heterodisulfide. Coenzyme B + 2-(Methylthio)ethanesulfonate <=> Coenzyme M 7-mercaptoheptanoylthreonine-phosphate heterodisulfide + Methane (R04541, EC 2.8.4.1). Catalysed by methyl-coenzyme M reductase alpha subunit: YLM1_1111, YLM1_1379; methyl-coenzyme M reductase beta subunit: YLM1_1108, YLM1_1383; methyl-coenzyme M reductase gamma subunit: YLM1_1110, YLM1_1380.
8. Coenzyme M 7-mercaptoheptanoylthreonine-phosphate heterodisulfide => Coenzyme B + Coenzyme M. Coenzyme B + Coenzyme M + 2 Oxidized ferredoxin <=> Coenzyme M 7-mercaptoheptanoylthreonine-phosphate heterodisulfide + 2 Reduced ferredoxin + 2 H+ (R11931, EC 1.8.7.3). Catalysed by heterodisulfide reductase subunit A2: YLM1_1554; heterodisulfide reductase subunit B2: YLM1_0405; heterodisulfide reductase subunit C2: YLM1_0404; heterodisulfide reductase subunit A1: YLM1_0874; heterodisulfide reductase subunit B1: YLM1_0875; heterodisulfide reductase subunit C1: YLM1_0876. Alternatively: Coenzyme M 7-mercaptoheptanoylthreonine-phosphate heterodisulfide + Dihydromethanophenazine <=> Coenzyme B + Coenzyme M + Methanophenazine (R04540, EC 1.8.98.1). Catalysed by heterodisulfide reductase subunit D: YLM1_0621. Alternatively: Coenzyme B + Coenzyme M + 2 Coenzyme F420 + 2 Reduced ferredoxin + 2 H+ <=> Coenzyme M 7-mercaptoheptanoylthreonine-phosphate heterodisulfide + 2 Reduced coenzyme F420 + 2 Oxidized ferredoxin (R11928, EC 1.8.98.4). Catalysed by heterodisulfide reductase subunit A2: YLM1_1554; heterodisulfide reductase subunit B2: YLM1_0405; heterodisulfide reductase subunit C2: YLM1_0404. Alternatively: Coenzyme B + Coenzyme M + 2 Reduced ferredoxin + 2 H+ <=> Coenzyme M 7-mercaptoheptanoylthreonine-phosphate heterodisulfide + 2 Oxidized ferredoxin + 2 Hydrogen (R11943, EC 1.8.98.5). Catalysed by heterodisulfide reductase subunit A2: YLM1_1554; heterodisulfide reductase subunit B2: YLM1_0405; heterodisulfide reductase subunit C2: YLM1_0404; F420-non-reducing hydrogenase large subunit: YLM1_1362; F420-non-reducing hydrogenase iron-sulfur subunit: YLM1_1104, YLM1_1364, YLM1_1538; F420-non-reducing hydrogenase small subunit: YLM1_1363. Alternatively: Coenzyme B + Coenzyme M + 2 Reduced ferredoxin + 2 CO2 + 2 H+ <=> Coenzyme M 7-mercaptoheptanoylthreonine-phosphate heterodisulfide + 2 Oxidized ferredoxin + 2 Formate (R11944, EC 1.8.98.6). Catalysed by formate dehydrogenase (coenzyme F420) beta subunit: YLM1_0031, YLM1_1105, YLM1_1539; heterodisulfide reductase subunit A2: YLM1_1554; heterodisulfide reductase subunit B2: YLM1_0405; heterodisulfide reductase subunit C2: YLM1_0404; F420-non-reducing hydrogenase iron-sulfur subunit: YLM1_1104, YLM1_1364, YLM1_1538; formate dehydrogenase (coenzyme F420) alpha subunit: YLM1_0030, YLM1_1106, YLM1_1540.

Incomplete reductive citrate cycle, acetyl-CoA => oxoglutarate (module M00620, complete in this genome):
1. Acetyl-CoA <=> Pyruvate. 2 Reduced ferredoxin + Acetyl-CoA + CO2 + 2 H+ <=> 2 Oxidized ferredoxin + Pyruvate + CoA (R01196, EC 1.2.7.1, 1.2.7.11). Catalysed by pyruvate ferredoxin oxidoreductase alpha subunit: YLM1_0216; pyruvate ferredoxin oxidoreductase beta subunit: YLM1_0217; pyruvate ferredoxin oxidoreductase delta subunit: YLM1_0215; pyruvate ferredoxin oxidoreductase gamma subunit: YLM1_0214; 2-oxoglutarate/2-oxoacid ferredoxin oxidoreductase subunit alpha: YLM1_1287; 2-oxoglutarate/2-oxoacid ferredoxin oxidoreductase subunit beta: YLM1_1286.
2. Pyruvate => Oxaloacetate. ATP + Pyruvate + HCO3- <=> ADP + Orthophosphate + Oxaloacetate (R00344, EC 6.4.1.1). Catalysed by pyruvate carboxylase subunit A: YLM1_0434; pyruvate carboxylase subunit B: YLM1_1339.
3. Oxaloacetate <=> (S)-Malate. (S)-Malate + NAD+ <=> Oxaloacetate + NADH + H+ (R00342, EC 1.1.1.37). Catalysed by malate dehydrogenase: YLM1_0649.
4. (S)-Malate <=> Fumarate. (S)-Malate <=> Fumarate + H2O (R01082, EC 4.2.1.2). Catalysed by fumarate hydratase subunit alpha: YLM1_0220, YLM1_0334; fumarate hydratase subunit beta: YLM1_0430, YLM1_1350.
5. Fumarate <=> Succinate. Fumarate + Coenzyme M + Coenzyme B <=> Succinate + Coenzyme M 7-mercaptoheptanoylthreonine-phosphate heterodisulfide (R10660, EC 1.3.4.1). Catalysed by fumarate reductase (CoM/CoB) subunit A: YLM1_1577; fumarate reductase (CoM/CoB) subunit B: YLM1_0294.
6. Succinate <=> Succinyl-CoA. ATP + Succinate + CoA <=> ADP + Orthophosphate + Succinyl-CoA (R00405, EC 6.2.1.5). Catalysed by succinyl-CoA synthetase alpha subunit: YLM1_0776; succinyl-CoA synthetase beta subunit: YLM1_1284.
7. Succinyl-CoA <=> 2-Oxoglutarate. 2 Reduced ferredoxin + Succinyl-CoA + CO2 + 2 H+ <=> 2 Oxidized ferredoxin + 2-Oxoglutarate + CoA (R01197, EC 1.2.7.11, 1.2.7.3). Catalysed by 2-oxoglutarate/2-oxoacid ferredoxin oxidoreductase subunit alpha: YLM1_1287; 2-oxoglutarate/2-oxoacid ferredoxin oxidoreductase subunit beta: YLM1_1286; 2-oxoglutarate ferredoxin oxidoreductase subunit delta: YLM1_1288; 2-oxoglutarate ferredoxin oxidoreductase subunit gamma: YLM1_1285.

Pentose phosphate pathway, archaea, fructose-6P => ribose-5P (module M00580, complete in this genome):
1. D-Fructose 6-phosphate <=> D-arabino-Hex-3-ulose 6-phosphate. D-arabino-Hex-3-ulose 6-phosphate <=> D-Fructose 6-phosphate (R05339, EC 5.3.1.27). Catalysed by 6-phospho-3-hexuloisomerase: YLM1_0018.
2. D-arabino-Hex-3-ulose 6-phosphate <=> D-Ribulose 5-phosphate. D-Ribulose 5-phosphate + Formaldehyde <=> D-arabino-Hex-3-ulose 6-phosphate (R05338, EC 4.1.2.43). Catalysed by 3-hexulose-6-phosphate synthase: YLM1_0353; bifunctional enzyme Fae/Hps: YLM1_1686.
3. D-Ribulose 5-phosphate <=> D-Ribose 5-phosphate. D-Ribose 5-phosphate <=> D-Ribulose 5-phosphate (R01056, EC 5.3.1.6). Catalysed by ribose 5-phosphate isomerase A: YLM1_0516.

Cysteine biosynthesis, serine => cysteine (module M00021, complete in this genome):
1. L-Serine => O-Acetyl-L-serine. L-Serine + Acetyl-CoA <=> O-Acetyl-L-serine + CoA (R00586, EC 2.3.1.30). Catalysed by serine O-acetyltransferase: YLM1_1059.
2. O-Acetyl-L-serine + Hydrogen sulfide => L-Cysteine. O-Acetyl-L-serine + Hydrogen sulfide <=> L-Cysteine + Acetate (R00897, EC 2.5.1.47). Catalysed by cysteine synthase: YLM1_1060, YLM1_1723.

Glycolysis (Embden-Meyerhof pathway), glucose => pyruvate (module M00001, partly present):
1. alpha-D-Glucose => alpha-D-Glucose 6-phosphate. Reaction R01786 or R02189 or R09085. No gene is listed for this step.
2. alpha-D-Glucose 6-phosphate <=> D-Fructose 6-phosphate. Reaction R13199. No gene is listed for this step.
3. D-Fructose 6-phosphate => D-Fructose 1,6-bisphosphate. Reaction R00756 or R05805. No gene is listed for this step.
4. D-Fructose 1,6-bisphosphate <=> Glycerone phosphate + D-Glyceraldehyde 3-phosphate (R01068, EC 4.1.2.13). Catalysed by fructose 1,6-bisphosphate aldolase/phosphatase: YLM1_0170; fructose-bisphosphate aldolase / 2-amino-3,7-dideoxy-D-threo-hept-6-ulosonate synthase: YLM1_0540.
5. Glycerone phosphate <=> D-Glyceraldehyde 3-phosphate. D-Glyceraldehyde 3-phosphate <=> Glycerone phosphate (R01015, EC 5.3.1.1). Catalysed by triosephosphate isomerase (TIM): YLM1_1282.
6. D-Glyceraldehyde 3-phosphate <=> 3-Phospho-D-glyceroyl phosphate. D-Glyceraldehyde 3-phosphate + Orthophosphate + NAD+ <=> 3-Phospho-D-glyceroyl phosphate + NADH + H+ (R01061, EC 1.2.1.59). Catalysed by glyceraldehyde-3-phosphate dehydrogenase (NAD(P)+) (phosphorylating): YLM1_1311. Alternatively: D-Glyceraldehyde 3-phosphate + Orthophosphate + NADP+ <=> 3-Phospho-D-glyceroyl phosphate + NADPH + H+ (R01063, EC 1.2.1.59). Catalysed by glyceraldehyde-3-phosphate dehydrogenase (NAD(P)+) (phosphorylating): YLM1_1311.
7. 3-Phospho-D-glyceroyl phosphate <=> 3-Phospho-D-glycerate. ATP + 3-Phospho-D-glycerate <=> ADP + 3-Phospho-D-glyceroyl phosphate (R01512, EC 2.7.2.3). Catalysed by phosphoglycerate kinase: YLM1_1281.
8. 3-Phospho-D-glycerate <=> 2-Phospho-D-glycerate. 2-Phospho-D-glycerate <=> 3-Phospho-D-glycerate (R01518, EC 5.4.2.12). Catalysed by 2,3-bisphosphoglycerate-independent phosphoglycerate mutase: YLM1_0131, YLM1_0725.
9. 2-Phospho-D-glycerate <=> Phosphoenolpyruvate. 2-Phospho-D-glycerate <=> Phosphoenolpyruvate + H2O (R00658, EC 4.2.1.11). Catalysed by enolase 1/2/3: YLM1_0481.
10. Phosphoenolpyruvate => Pyruvate. Reaction R00200. No gene is listed for this step.

Serine biosynthesis, glycerate-3P => serine (module M00020, partly present):
1. 3-Phospho-D-glycerate => 3-Phosphonooxypyruvate. 3-Phospho-D-glycerate + NAD+ <=> 3-Phosphonooxypyruvate + NADH + H+ (R01513, EC 1.1.1.95). Catalysed by D-3-phosphoglycerate dehydrogenase / 2-oxoglutarate reductase: YLM1_0323.
2. 3-Phosphonooxypyruvate => O-Phospho-L-serine. Reaction R04173. No gene is listed for this step.
3. O-Phospho-L-serine => L-Serine. O-Phospho-L-serine + H2O <=> L-Serine + Orthophosphate (R00582, EC 3.1.3.3). Catalysed by phosphoserine phosphatase: YLM1_0059.

Further reactions:
  (S)-3-Hydroxybutanoyl-CoA <=> Acetoacetyl-CoA. (S)-3-Hydroxybutanoyl-CoA + NAD+ <=> Acetoacetyl-CoA + NADH + H+ (R01975, EC 1.1.1.35). Catalysed by 3-hydroxyacyl-CoA dehydrogenase: YLM1_0538.
  Acetoacetyl-CoA <=> Acetyl-CoA. 2 Acetyl-CoA <=> CoA + Acetoacetyl-CoA (R00238, EC 2.3.1.9). Catalysed by acetyl-CoA C-acetyltransferase: YLM1_1129.
  Pyruvate => Phosphoenolpyruvate. ATP + Pyruvate + H2O <=> AMP + Phosphoenolpyruvate + Orthophosphate (R00199, EC 2.7.9.2). Catalysed by pyruvate, water dikinase: YLM1_1353.
  D-Fructose 1,6-bisphosphate => D-Fructose 6-phosphate. D-Fructose 1,6-bisphosphate + H2O <=> D-Fructose 6-phosphate + Orthophosphate (R00762, EC 3.1.3.11). Catalysed by fructose 1,6-bisphosphate aldolase/phosphatase: YLM1_0170.
  Glycine => L-Serine. 5,10-Methylenetetrahydrofolate + Glycine + H2O <=> Tetrahydrofolate + L-Serine (R00945, EC 2.1.2.1). Catalysed by glycine hydroxymethyltransferase: YLM1_1553.
  Glycine => Ammonia. Glycine + Tetrahydrofolate + NAD+ <=> 5,10-Methylenetetrahydrofolate + Ammonia + CO2 + NADH + H+ (R01221, EC 1.4.1.27). Catalysed by dihydrolipoyl dehydrogenase: YLM1_0141.
  Acetate => Acetyl-CoA. ATP + Acetate + CoA <=> AMP + Diphosphate + Acetyl-CoA (R00235, EC 6.2.1.1). Catalysed by acetyl-CoA synthetase: YLM1_0935.
  CO2 <=> CO. CO + H2O + 2 Oxidized ferredoxin <=> CO2 + 2 Reduced ferredoxin + 2 H+ (R07157, EC 1.2.7.4). Catalysed by anaerobic carbon-monoxide dehydrogenase iron sulfur subunit: YLM1_0218, YLM1_0219.
  Dihydrolipoylprotein => Lipoylprotein. Dihydrolipoylprotein + NAD+ <=> Lipoylprotein + NADH + H+ (R03815, EC 1.8.1.4). Catalysed by dihydrolipoyl dehydrogenase: YLM1_0141.
  D-Ribose 5-phosphate <=> 5-Phospho-alpha-D-ribose 1-diphosphate. ATP + D-Ribose 5-phosphate <=> AMP + 5-Phospho-alpha-D-ribose 1-diphosphate (R01049, EC 2.7.6.1). Catalysed by ribose-phosphate pyrophosphokinase: YLM1_1124.
  Pyruvate => Acetyl-CoA. Pyruvate + CoA + NAD+ <=> Acetyl-CoA + CO2 + NADH + H+ (R00209, EC 1.2.1.104). Catalysed by dihydrolipoyl dehydrogenase: YLM1_0141.
  (S)-3-Hydroxybutanoyl-CoA <=> Acetoacetyl-CoA. (S)-3-Hydroxybutanoyl-CoA + NADP+ <=> Acetoacetyl-CoA + NADPH + H+ (R01976, EC 1.1.1.157). Catalysed by 3-hydroxybutyryl-CoA dehydrogenase: YLM1_0538.
  2-Oxoglutarate => Succinyl-CoA. 2-Oxoglutarate + CoA + NAD+ <=> Succinyl-CoA + CO2 + NADH + H+ (R08549, EC 1.2.1.105). Catalysed by dihydrolipoyl dehydrogenase: YLM1_0141.
  Formylmethanofuran => Formate. Formylmethanofuran + H2O <=> Formate + Methanofuran (R08060, EC 1.2.7.12). Catalysed by formylmethanofuran dehydrogenase subunit A: YLM1_0040; formylmethanofuran dehydrogenase subunit B: YLM1_0039; formylmethanofuran dehydrogenase subunit C: YLM1_0041; formylmethanofuran dehydrogenase subunit D: YLM1_0038; 4Fe-4S ferredoxin: YLM1_0035; 4Fe-4S ferredoxin: YLM1_0036, YLM1_0421; 4Fe-4S ferredoxin: YLM1_0037.
  Formate => CO2. Formate + Coenzyme F420 <=> CO2 + Reduced coenzyme F420 (R10797, EC 1.17.98.3). Catalysed by formate dehydrogenase (coenzyme F420) beta subunit: YLM1_0031, YLM1_1105, YLM1_1539; formate dehydrogenase (coenzyme F420) alpha subunit: YLM1_0030, YLM1_1106, YLM1_1540.
  Links Coenzyme M + 5-Methyl-H4SPT and 2-(Methylthio)ethanesulfonate + Tetrahydrosarcinapterin. 5-Methyl-H4SPT + Coenzyme M + 2 Sodium cation(side 1) <=> Tetrahydrosarcinapterin + 2-(Methylthio)ethanesulfonate + 2 Sodium cation(side 2) (R12291, EC 7.2.1.4). Catalysed by tetrahydromethanopterin S-methyltransferase subunit A: YLM1_0116, YLM1_0712, YLM1_1374; tetrahydromethanopterin S-methyltransferase subunit B: YLM1_1375; tetrahydromethanopterin S-methyltransferase subunit C: YLM1_1376; tetrahydromethanopterin S-methyltransferase subunit D: YLM1_1377; tetrahydromethanopterin S-methyltransferase subunit E: YLM1_1378; tetrahydromethanopterin S-methyltransferase subunit F: YLM1_1373; tetrahydromethanopterin S-methyltransferase subunit G: YLM1_1372; tetrahydromethanopterin S-methyltransferase subunit H: YLM1_1370, YLM1_1371.
  Formaldehyde => 5,10-Methylenetetrahydromethanopterin. 5,6,7,8-Tetrahydromethanopterin + Formaldehyde <=> 5,10-Methylenetetrahydromethanopterin + H2O (R08058, EC 4.2.1.147). Catalysed by bifunctional enzyme Fae/Hps: YLM1_1686.

Modules complete in this genome:
  Cysteine biosynthesis, serine => cysteine (M00021)
  PRPP biosynthesis, ribose-5P => PRPP (M00005)
  Incomplete reductive citrate cycle, acetyl-CoA => oxoglutarate (M00620)
  Methanogenesis, CO2 => methane (M00567)
  Pentose phosphate pathway, archaea, fructose-6P => ribose-5P (M00580)
  Pyruvate oxidation, pyruvate => acetyl-CoA (M00307)
